# Amino Sugar and Nucleotide Sugar Metabolism III (SMP0427367)

Organism: Filifactor alocis ATCC 35896
Category: Metabolite Pathway / Metabolic
Propagated by homology from SMP0000914

## Description
The synthesis of amino sugars and nucleotide sugars starts with the phosphorylation of N-Acetylmuramic acid (MurNac) through its transport from the periplasmic space to the cytoplasm. Once in the cytoplasm, MurNac and water undergo a reversible reaction catalyzed by N-acetylmuramic acid 6-phosphate etherase, producing a D-lactic acid and N-Acetyl-D-Glucosamine 6-phosphate. This latter compound can also be introduced into the cytoplasm through a phosphorylating PTS permase in the inner membrane that allows for the transport of N-Acetyl-D-glucosamine from the periplasmic space. N-Acetyl-D-Glucosamine 6-phosphate can also be obtained from chitin dependent reactions. Chitin is hydrated through a bifunctional chitinase to produce chitobiose. This in turn gets hydrated by a beta-hexosaminidase to produce N-acetyl-D-glucosamine. The latter undergoes an atp dependent phosphorylation leading to the production of N-Acetyl-D-Glucosamine 6-phosphate. N-Acetyl-D-Glucosamine 6-phosphate is then be deacetylated in order to produce Glucosamine 6-phosphate through a N-acetylglucosamine-6-phosphate deacetylase. This compound can either be isomerized or deaminated into Beta-D-fructofuranose 6-phosphate through a glucosamine-fructose-6-phosphate aminotransferase and a glucosamine-6-phosphate deaminase respectively. Glucosamine 6-phosphate undergoes a reversible reaction to glucosamine 1 phosphate through a phosphoglucosamine mutase. This compound is then acetylated through a bifunctional protein glmU to produce a N-Acetyl glucosamine 1-phosphate. N-Acetyl glucosamine 1-phosphate enters the nucleotide sugar synthesis by reacting with UTP and hydrogen ion through a bifunctional protein glmU releasing pyrophosphate and a Uridine diphosphate-N-acetylglucosamine.This compound can either be isomerized into a UDP-N-acetyl-D-mannosamine or undergo a reaction with phosphoenolpyruvic acid through UDP-N-acetylglucosamine 1-carboxyvinyltransferase releasing a phosphate and a UDP-N-Acetyl-alpha-D-glucosamine-enolpyruvate. UDP-N-acetyl-D-mannosamine undergoes a NAD dependent dehydrogenation through a UDP-N-acetyl-D-mannosamine dehydrogenase, releasing NADH, a hydrogen ion and a UDP-N-Acetyl-alpha-D-mannosaminuronate, This compound is then used in the production of enterobacterial common antigens. UDP-N-Acetyl-alpha-D-glucosamine-enolpyruvate is reduced through a NADPH dependent UDP-N-acetylenolpyruvoylglucosamine reductase, releasing a NADP and a UDP-N-acetyl-alpha-D-muramate. This compound is involved in the D-glutamine and D-glutamate metabolism.